A KEGG organism pathway
Organism: Lichenihabitans sp. PAMC28606 (Prokaryotes > Bacteria > Alphaproteobacteria > Lichenihabitans)
Projected from a reference pathway through KEGG orthologs, so not all of it need apply to this organism.

[Reaction sequence 1]
1. beta-D-Glucose 6-phosphate => D-Glucono-1,5-lactone 6-phosphate. beta-D-Glucose 6-phosphate + NADP+ <=> D-Glucono-1,5-lactone 6-phosphate + NADPH + H+ (R02736, EC 1.1.1.363, 1.1.1.49). Catalysed by glucose-6-phosphate 1-dehydrogenase: zwf (LGH83_05995), zwf (LGH83_14615). Alternatively: beta-D-Glucose 6-phosphate + NAD+ <=> D-Glucono-1,5-lactone 6-phosphate + NADH + H+ (R10907, EC 1.1.1.363). Catalysed by glucose-6-phosphate 1-dehydrogenase: zwf.
2. D-Glucono-1,5-lactone 6-phosphate => 6-Phospho-D-gluconate. D-Glucono-1,5-lactone 6-phosphate + H2O <=> 6-Phospho-D-gluconate (R02035, EC 3.1.1.31). Catalysed by 6-phosphogluconolactonase: pgl (LGH83_06015).
3. 6-Phospho-D-gluconate => D-Ribulose 5-phosphate. 6-Phospho-D-gluconate + NADP+ <=> D-Ribulose 5-phosphate + CO2 + NADPH + H+ (R01528, EC 1.1.1.44). Catalysed by 6-phosphogluconate dehydrogenase: gnd (LGH83_05990), gndA (LGH83_14560). Alternatively: 6-Phospho-D-gluconate + NAD+ <=> D-Ribulose 5-phosphate + CO2 + NADH + H+ (R10221, EC 1.1.1.343). Catalysed by 6-phosphogluconate dehydrogenase: gnd, gndA.
4. D-Ribulose 5-phosphate <=> D-Xylulose 5-phosphate (R01529, EC 5.1.3.1). Catalysed by ribulose-phosphate 3-epimerase: rpe (LGH83_06010), LGH83_14775.
5. From the product of step 3: D-Ribulose 5-phosphate <=> D-Ribose 5-phosphate. D-Ribose 5-phosphate <=> D-Ribulose 5-phosphate (R01056, EC 5.3.1.6). Catalysed by ribose 5-phosphate isomerase A: rpiA (LGH83_02050).
6. D-Ribose 5-phosphate + D-Xylulose 5-phosphate <=> Sedoheptulose 7-phosphate + D-Glyceraldehyde 3-phosphate. Sedoheptulose 7-phosphate + D-Glyceraldehyde 3-phosphate <=> D-Ribose 5-phosphate + D-Xylulose 5-phosphate (R01641, EC 2.2.1.1). Catalysed by transketolase: tkt (LGH83_05980), LGH83_18995, LGH83_19000.
7. Sedoheptulose 7-phosphate + D-Glyceraldehyde 3-phosphate <=> D-Erythrose 4-phosphate + D-Fructose 6-phosphate (R08575, EC 2.2.1.2). Catalysed by transaldolase: tal (LGH83_17255).
8. D-Erythrose 4-phosphate + D-Xylulose 5-phosphate <=> D-Fructose 6-phosphate + D-Glyceraldehyde 3-phosphate. D-Fructose 6-phosphate + D-Glyceraldehyde 3-phosphate <=> D-Erythrose 4-phosphate + D-Xylulose 5-phosphate (R01067, EC 2.2.1.1). Catalysed by transketolase: tkt, LGH83_18995, LGH83_19000.
9. D-Fructose 6-phosphate <=> alpha-D-Glucose 6-phosphate. alpha-D-Glucose 6-phosphate <=> D-Fructose 6-phosphate (R13199, EC 5.3.1.9). Catalysed by glucose-6-phosphate isomerase: pgi (LGH83_06895).
10. alpha-D-Glucose 6-phosphate <=> beta-D-Glucose 6-phosphate (R02739, EC 5.3.1.9). Catalysed by glucose-6-phosphate isomerase: pgi.

[Reaction sequence 2]
1. Acetyl-CoA + Oxaloacetate <=> Citrate. Citrate + CoA <=> Acetyl-CoA + H2O + Oxaloacetate (R00351, EC 2.3.3.1). Catalysed by citrate synthase: gltA (LGH83_04885).
2. Citrate => Isocitrate. Citrate <=> cis-Aconitate + H2O (R01325, EC 4.2.1.3). Catalysed by aconitate hydratase: acnA (LGH83_12315). Then: Isocitrate <=> cis-Aconitate + H2O (R01900, EC 4.2.1.3). Catalysed by aconitate hydratase: acnA. Alternatively: Citrate <=> Isocitrate (R01324, EC 4.2.1.3). Catalysed by aconitate hydratase: acnA.
3. Isocitrate => 2-Oxoglutarate. Isocitrate + NADP+ <=> Oxalosuccinate + NADPH + H+ (R01899, EC 1.1.1.42). Catalysed by isocitrate dehydrogenase: LGH83_07110. Then: Oxalosuccinate <=> 2-Oxoglutarate + CO2 (R00268, EC 1.1.1.42). Catalysed by isocitrate dehydrogenase: LGH83_07110. Alternatively: Isocitrate + NADP+ <=> 2-Oxoglutarate + CO2 + NADPH + H+ (R00267, EC 1.1.1.42). Catalysed by isocitrate dehydrogenase: LGH83_07110.
4. 2-Oxoglutarate + Enzyme N6-(lipoyl)lysine => [Dihydrolipoyllysine-residue succinyltransferase] S-succinyldihydrolipoyllysine. 2-Oxoglutarate + Thiamin diphosphate <=> 3-Carboxy-1-hydroxypropyl-ThPP + CO2 (R00621, EC 1.2.4.2). Catalysed by 2-oxoglutarate dehydrogenase E1 component: LGH83_13055. Then: 3-Carboxy-1-hydroxypropyl-ThPP + Enzyme N6-(lipoyl)lysine <=> [Dihydrolipoyllysine-residue succinyltransferase] S-succinyldihydrolipoyllysine + Thiamin diphosphate (R03316, EC 1.2.4.2). Catalysed by 2-oxoglutarate dehydrogenase E1 component: LGH83_13055. Alternatively: 2-Oxoglutarate + Enzyme N6-(lipoyl)lysine <=> [Dihydrolipoyllysine-residue succinyltransferase] S-succinyldihydrolipoyllysine + CO2 (R01700, EC 1.2.4.2). Catalysed by 2-oxoglutarate dehydrogenase E1 component: LGH83_13055.
5. [Dihydrolipoyllysine-residue succinyltransferase] S-succinyldihydrolipoyllysine => Succinyl-CoA + Enzyme N6-(dihydrolipoyl)lysine. Succinyl-CoA + Enzyme N6-(dihydrolipoyl)lysine <=> CoA + [Dihydrolipoyllysine-residue succinyltransferase] S-succinyldihydrolipoyllysine (R02570, EC 2.3.1.61). Catalysed by 2-oxoglutarate dehydrogenase E2 component (dihydrolipoamide succinyltransferase): odhB (LGH83_13060).
6. Enzyme N6-(dihydrolipoyl)lysine => Enzyme N6-(lipoyl)lysine. Enzyme N6-(dihydrolipoyl)lysine + NAD+ <=> Enzyme N6-(lipoyl)lysine + NADH + H+ (R07618, EC 1.8.1.4). Catalysed by dihydrolipoyl dehydrogenase: lpdA (LGH83_03725), lpdA (LGH83_09670).
7. Succinyl-CoA <=> Succinate. ATP + Succinate + CoA <=> ADP + Orthophosphate + Succinyl-CoA (R00405, EC 6.2.1.5). Catalysed by succinyl-CoA synthetase alpha subunit: sucD (LGH83_13050); succinyl-CoA synthetase beta subunit: sucC (LGH83_13045).
8. Succinate <=> Fumarate. Quinone + Succinate <=> Hydroquinone + Fumarate (R02164, EC 1.3.5.1). Catalysed by succinate dehydrogenase flavoprotein subunit: sdhA (LGH83_11145); succinate dehydrogenase iron-sulfur subunit: LGH83_11140; succinate dehydrogenase cytochrome b subunit: sdhC (LGH83_11155); succinate dehydrogenase membrane anchor subunit: sdhD (LGH83_11150).
9. Fumarate <=> (S)-Malate. (S)-Malate <=> Fumarate + H2O (R01082, EC 4.2.1.2). Catalysed by fumarate hydratase, class II: fumC (LGH83_17205).
10. (S)-Malate <=> Oxaloacetate. (S)-Malate + NAD+ <=> Oxaloacetate + NADH + H+ (R00342, EC 1.1.1.37). Catalysed by malate dehydrogenase: mdh (LGH83_13040).

[Reaction sequence 3]
1. Glycerone phosphate <=> D-Glyceraldehyde 3-phosphate. D-Glyceraldehyde 3-phosphate <=> Glycerone phosphate (R01015, EC 5.3.1.1). Catalysed by triosephosphate isomerase (TIM): tpiA (LGH83_03900).
2. D-Glyceraldehyde 3-phosphate <=> 3-Phospho-D-glyceroyl phosphate. D-Glyceraldehyde 3-phosphate + Orthophosphate + NAD+ <=> 3-Phospho-D-glyceroyl phosphate + NADH + H+ (R01061, EC 1.2.1.12). Catalysed by glyceraldehyde 3-phosphate dehydrogenase (phosphorylating): gap (LGH83_11520).
3. 3-Phospho-D-glyceroyl phosphate <=> 3-Phospho-D-glycerate. ATP + 3-Phospho-D-glycerate <=> ADP + 3-Phospho-D-glyceroyl phosphate (R01512, EC 2.7.2.3). Catalysed by phosphoglycerate kinase: LGH83_11515.
4. 3-Phospho-D-glycerate <=> 2-Phospho-D-glycerate. 2-Phospho-D-glycerate <=> 3-Phospho-D-glycerate (R01518, EC 5.4.2.12). Catalysed by 2,3-bisphosphoglycerate-independent phosphoglycerate mutase: gpmI (LGH83_09865).
5. 2-Phospho-D-glycerate <=> Phosphoenolpyruvate. 2-Phospho-D-glycerate <=> Phosphoenolpyruvate + H2O (R00658, EC 4.2.1.11). Catalysed by enolase 1/2/3: eno (LGH83_03750).
6. Phosphoenolpyruvate => Pyruvate. ATP + Pyruvate <=> ADP + Phosphoenolpyruvate (R00200, EC 2.7.1.40). Catalysed by pyruvate kinase: pyk (LGH83_09935).

[Reaction sequence 4]
1. beta-D-Glucose 6-phosphate => D-Glucono-1,5-lactone 6-phosphate. Reaction R02736 (zwf), as in step 1 of reaction sequence 1.
2. D-Glucono-1,5-lactone 6-phosphate => 6-Phospho-D-gluconate. Reaction R02035 (pgl), as in step 2 of reaction sequence 1.
3. 6-Phospho-D-gluconate => 2-Dehydro-3-deoxy-6-phospho-D-gluconate. 6-Phospho-D-gluconate <=> 2-Dehydro-3-deoxy-6-phospho-D-gluconate + H2O (R02036, EC 4.2.1.12). Catalysed by phosphogluconate dehydratase: edd (LGH83_17865).
4. 2-Dehydro-3-deoxy-6-phospho-D-gluconate <=> D-Glyceraldehyde 3-phosphate + Pyruvate (R05605, EC 4.1.2.14). Catalysed by 2-dehydro-3-deoxyphosphogluconate aldolase / (4S)-4-hydroxy-2-oxoglutarate aldolase: eda (LGH83_09160).

[Reaction sequence 5]
1. 3-Phospho-D-glycerate => 3-Phosphonooxypyruvate. 3-Phospho-D-glycerate + NAD+ <=> 3-Phosphonooxypyruvate + NADH + H+ (R01513, EC 1.1.1.95). Catalysed by D-3-phosphoglycerate dehydrogenase / 2-oxoglutarate reductase: serA (LGH83_05730), LGH83_10255.
2. 3-Phosphonooxypyruvate => O-Phospho-L-serine. O-Phospho-L-serine + 2-Oxoglutarate <=> 3-Phosphonooxypyruvate + L-Glutamate (R04173, EC 2.6.1.52). Catalysed by phosphoserine aminotransferase: LGH83_05725.
3. O-Phospho-L-serine => L-Serine. O-Phospho-L-serine + H2O <=> L-Serine + Orthophosphate (R00582, EC 3.1.3.3). Catalysed by phosphoserine phosphatase: serB (LGH83_09630); phosphoserine phosphatase: LGH83_13670.

[Reaction sequence 6]
1. Propanoyl-CoA => (S)-Methylmalonyl-CoA. ATP + Propanoyl-CoA + HCO3- <=> ADP + Orthophosphate + (S)-Methylmalonyl-CoA (R01859, EC 6.4.1.3). Catalysed by propionyl-CoA carboxylase alpha subunit: LGH83_12140; propionyl-CoA carboxylase beta subunit: LGH83_12170.
2. (S)-Methylmalonyl-CoA => (R)-Methylmalonyl-CoA. (R)-Methylmalonyl-CoA <=> (S)-Methylmalonyl-CoA (R02765, EC 5.1.99.1). Catalysed by methylmalonyl-CoA/ethylmalonyl-CoA epimerase: mce (LGH83_09620).
3. (R)-Methylmalonyl-CoA <=> Succinyl-CoA (R00833, EC 5.4.99.2). Catalysed by methylmalonyl-CoA mutase: scpA (LGH83_16605), LGH83_16610.

[Reaction sequence 7]
1. L-Serine => O-Acetyl-L-serine. L-Serine + Acetyl-CoA <=> O-Acetyl-L-serine + CoA (R00586, EC 2.3.1.30). Catalysed by serine O-acetyltransferase: LGH83_11640, cysE (LGH83_19835).
2. O-Acetyl-L-serine + Hydrogen sulfide => L-Cysteine. O-Acetyl-L-serine + Hydrogen sulfide <=> L-Cysteine + Acetate (R00897, EC 2.5.1.47). Catalysed by cysteine synthase: LGH83_03855, cysK (LGH83_18685).

[Reaction sequence 8]
1. (S)-Malate <=> Pyruvate + CO2. (S)-Malate + NADP+ <=> Pyruvate + CO2 + NADPH + H+ (R00216, EC 1.1.1.40). Catalysed by malate dehydrogenase (oxaloacetate-decarboxylating)(NADP+): LGH83_17455.
2. Pyruvate => Phosphoenolpyruvate. ATP + Pyruvate + Orthophosphate <=> AMP + Phosphoenolpyruvate + Diphosphate (R00206, EC 2.7.9.1). Catalysed by pyruvate, orthophosphate dikinase: ppdK (LGH83_01795).

[Reaction sequence 9 (genes listed for only part of it)]
1. CO2 + D-Ribulose 1,5-bisphosphate => 3-Phospho-D-glycerate. Reaction R00024. No gene is listed for this step.
2. 3-Phospho-D-glycerate <=> 3-Phospho-D-glyceroyl phosphate. Reaction R01512 (LGH83_11515), as in step 3 of reaction sequence 3.
3. 3-Phospho-D-glyceroyl phosphate <=> D-Glyceraldehyde 3-phosphate. Reaction R01061 (gap), as in step 2 of reaction sequence 3.
4. D-Glyceraldehyde 3-phosphate <=> Glycerone phosphate. Reaction R01015 (tpiA), as in step 1 of reaction sequence 3.
5. D-Glyceraldehyde 3-phosphate + Glycerone phosphate <=> D-Fructose 1,6-bisphosphate. D-Fructose 1,6-bisphosphate <=> Glycerone phosphate + D-Glyceraldehyde 3-phosphate (R01068, EC 4.1.2.13). Catalysed by fructose-bisphosphate aldolase, class I: LGH83_14065.
6. D-Fructose 1,6-bisphosphate => D-Fructose 6-phosphate. D-Fructose 1,6-bisphosphate + H2O <=> D-Fructose 6-phosphate + Orthophosphate (R00762, EC 3.1.3.11). Catalysed by fructose-1,6-bisphosphatase II / sedoheptulose-1,7-bisphosphatase: glpX (LGH83_02740).
7. D-Fructose 6-phosphate + D-Glyceraldehyde 3-phosphate <=> D-Erythrose 4-phosphate + D-Xylulose 5-phosphate. Reaction R01067 (tkt, LGH83_18995, LGH83_19000), as in step 8 of reaction sequence 1.
8. D-Erythrose 4-phosphate + Glycerone phosphate => Sedoheptulose 1,7-bisphosphate. Sedoheptulose 1,7-bisphosphate <=> Glycerone phosphate + D-Erythrose 4-phosphate (R01829, EC 4.1.2.13). Catalysed by fructose-bisphosphate aldolase, class I: LGH83_14065.
9. From the product of step 7: D-Erythrose 4-phosphate + D-Fructose 6-phosphate <=> Sedoheptulose 7-phosphate + D-Glyceraldehyde 3-phosphate. Reaction R08575 (tal), as in step 7 of reaction sequence 1.
10. From the product of step 8: Sedoheptulose 1,7-bisphosphate => Sedoheptulose 7-phosphate. Sedoheptulose 1,7-bisphosphate + H2O <=> Sedoheptulose 7-phosphate + Orthophosphate (R01845, EC 3.1.3.11, 3.1.3.37). Catalysed by fructose-1,6-bisphosphatase II / sedoheptulose-1,7-bisphosphatase: glpX.
11. Sedoheptulose 7-phosphate + D-Glyceraldehyde 3-phosphate <=> D-Ribose 5-phosphate + D-Xylulose 5-phosphate. Reaction R01641 (tkt, LGH83_18995, LGH83_19000), as in step 6 of reaction sequence 1.
12. D-Ribose 5-phosphate <=> D-Ribulose 5-phosphate. Reaction R01056 (rpiA), as in step 5 of reaction sequence 1.
13. From the product of step 11: D-Xylulose 5-phosphate <=> D-Ribulose 5-phosphate. Reaction R01529 (rpe, LGH83_14775), as in step 4 of reaction sequence 1.
14. D-Ribulose 5-phosphate => D-Ribulose 1,5-bisphosphate. Reaction R01523. No gene is listed for this step.

[Reaction sequence 10 (genes listed for only part of it)]
1. alpha-D-Glucose => alpha-D-Glucose 6-phosphate. ATP + alpha-D-Glucose <=> ADP + alpha-D-Glucose 6-phosphate (R01786, EC 2.7.1.2). Catalysed by glucokinase: LGH83_09100; glucokinase: LGH83_14780. Alternatively: Polyphosphate + alpha-D-Glucose <=> Polyphosphate + alpha-D-Glucose 6-phosphate (R02189, EC 2.7.1.63). Catalysed by polyphosphate glucokinase: LGH83_06020.
2. alpha-D-Glucose 6-phosphate <=> D-Fructose 6-phosphate. Reaction R13199 (pgi), as in step 9 of reaction sequence 1.
3. D-Fructose 6-phosphate => D-Fructose 1,6-bisphosphate. Reaction R00756 or R05805. No gene is listed for this step.
4. D-Fructose 1,6-bisphosphate <=> Glycerone phosphate + D-Glyceraldehyde 3-phosphate. Reaction R01068 (LGH83_14065), as in step 5 of reaction sequence 9.
5. Glycerone phosphate <=> D-Glyceraldehyde 3-phosphate. Reaction R01015 (tpiA), as in step 1 of reaction sequence 3.
6. D-Glyceraldehyde 3-phosphate <=> 3-Phospho-D-glyceroyl phosphate. Reaction R01061 (gap), as in step 2 of reaction sequence 3.
7. 3-Phospho-D-glyceroyl phosphate <=> 3-Phospho-D-glycerate. Reaction R01512 (LGH83_11515), as in step 3 of reaction sequence 3.
8. 3-Phospho-D-glycerate <=> 2-Phospho-D-glycerate. Reaction R01518 (gpmI), as in step 4 of reaction sequence 3.
9. 2-Phospho-D-glycerate <=> Phosphoenolpyruvate. Reaction R00658 (eno), as in step 5 of reaction sequence 3.
10. Phosphoenolpyruvate => Pyruvate. Reaction R00200 (pyk), as in step 6 of reaction sequence 3.

[Reaction sequence 11 (genes listed for only part of it)]
1. Glycine => L-Serine. 5,10-Methylenetetrahydrofolate + Glycine + H2O <=> Tetrahydrofolate + L-Serine (R00945, EC 2.1.2.1). Catalysed by glycine hydroxymethyltransferase: LGH83_03135.
2. L-Serine => Hydroxypyruvate. Reaction R00588. No gene is listed for this step.
3. Hydroxypyruvate => D-Glycerate. Reaction R01388. No gene is listed for this step.
4. D-Glycerate => 2-Phospho-D-glycerate. D-Glycerate + ATP <=> 2-Phospho-D-glycerate + ADP (R08572, EC 2.7.1.165). Catalysed by glycerate 2-kinase: LGH83_08205.
5. 2-Phospho-D-glycerate <=> Phosphoenolpyruvate. Reaction R00658 (eno), as in step 5 of reaction sequence 3.
6. Phosphoenolpyruvate => Oxaloacetate. Orthophosphate + Oxaloacetate <=> H2O + Phosphoenolpyruvate + CO2 (R00345, EC 4.1.1.31). Catalysed by phosphoenolpyruvate carboxylase: ppc (LGH83_19805).
7. Oxaloacetate <=> (S)-Malate. Reaction R00342 (mdh), as in step 10 of reaction sequence 2.
8. (S)-Malate => L-Malyl-CoA. Reaction R01256. No gene is listed for this step.
9. L-Malyl-CoA <=> Glyoxylate. Reaction R00473. No gene is listed for this step.
10. Glyoxylate => Glycine. Reaction R00588. No gene is listed for this step.

[Reaction sequence 12 (genes listed for only part of it)]
1. Glycine + Lipoylprotein => [Protein]-S8-aminomethyldihydrolipoyllysine + CO2. Reaction R03425. No gene is listed for this step.
2. [Protein]-S8-aminomethyldihydrolipoyllysine + Tetrahydrofolate <=> Dihydrolipoylprotein + 5,10-Methylenetetrahydrofolate + Ammonia (R04125, EC 2.1.2.10). Catalysed by glycine cleavage system T protein (aminomethyltransferase): LGH83_08115, LGH83_08185.
3. Dihydrolipoylprotein => Lipoylprotein. Dihydrolipoylprotein + NAD+ <=> Lipoylprotein + NADH + H+ (R03815, EC 1.8.1.4). Catalysed by dihydrolipoyl dehydrogenase: lpdA.
4. From the substrate of step 2: Glycine + Tetrahydrofolate => Ammonia + 5,10-Methylenetetrahydrofolate. Glycine + Tetrahydrofolate + NAD+ <=> 5,10-Methylenetetrahydrofolate + Ammonia + CO2 + NADH + H+ (R01221, EC 1.4.1.27). Catalysed by dihydrolipoyl dehydrogenase: lpdA; glycine cleavage system T protein (aminomethyltransferase): LGH83_08115, LGH83_08185.

[Further reactions]
  Acetyl-CoA => Malonyl-CoA. ATP + Acetyl-CoA + HCO3- <=> ADP + Orthophosphate + Malonyl-CoA (R00742, EC 6.4.1.2). Catalysed by acetyl-CoA carboxylase, biotin carboxylase subunit: accC (LGH83_04275), LGH83_15340; acetyl-CoA carboxylase carboxyl transferase subunit alpha: LGH83_07565; acetyl-CoA carboxylase carboxyl transferase subunit beta: accD (LGH83_13175); acetyl-CoA carboxylase biotin carboxyl carrier protein: accB (LGH83_04270), LGH83_15335.
  3-Hydroxypropionyl-CoA => Propenoyl-CoA. 3-Hydroxypropionyl-CoA <=> Propenoyl-CoA + H2O (R03045, EC 4.2.1.17). Catalysed by 3-hydroxyacyl-CoA dehydrogenase / enoyl-CoA hydratase / 3-hydroxybutyryl-CoA epimerase: LGH83_07015.
  Crotonoyl-CoA <=> (S)-3-Hydroxybutanoyl-CoA. (S)-3-Hydroxybutanoyl-CoA <=> Crotonoyl-CoA + H2O (R03026, EC 4.2.1.17). Catalysed by 3-hydroxyacyl-CoA dehydrogenase / enoyl-CoA hydratase / 3-hydroxybutyryl-CoA epimerase: LGH83_07015.
  (S)-3-Hydroxybutanoyl-CoA <=> Acetoacetyl-CoA. (S)-3-Hydroxybutanoyl-CoA + NAD+ <=> Acetoacetyl-CoA + NADH + H+ (R01975, EC 1.1.1.35). Catalysed by 3-hydroxyacyl-CoA dehydrogenase / enoyl-CoA hydratase / 3-hydroxybutyryl-CoA epimerase: LGH83_07015.
  Acetoacetyl-CoA <=> Acetyl-CoA. 2 Acetyl-CoA <=> CoA + Acetoacetyl-CoA (R00238, EC 2.3.1.9). Catalysed by acetyl-CoA C-acetyltransferase: LGH83_07010, LGH83_12365.
  Acetoacetyl-CoA <=> (R)-3-Hydroxybutanoyl-CoA. (R)-3-Hydroxybutanoyl-CoA + NADP+ <=> Acetoacetyl-CoA + NADPH + H+ (R01977, EC 1.1.1.36). Catalysed by acetoacetyl-CoA reductase: LGH83_02030, phbB (LGH83_17275).
  (2S)-Ethylmalonyl-CoA <=> (2R)-Ethylmalonyl-CoA (R09979, EC 5.1.99.1). Catalysed by methylmalonyl-CoA/ethylmalonyl-CoA epimerase: mce.
  Hydrogen peroxide => Oxygen. 2 Hydrogen peroxide <=> Oxygen + 2 H2O (R00009, EC 1.11.1.6). Catalysed by catalase: LGH83_00300, LGH83_15980, LGH83_19630.
  (S)-Malate <=> Pyruvate. (S)-Malate + NAD+ <=> Pyruvate + CO2 + NADH + H+ (R00214, EC 1.1.1.38). Catalysed by malate dehydrogenase (oxaloacetate-decarboxylating): LGH83_13135.
  Acetate <=> Acetyl phosphate. ATP + Acetate <=> ADP + Acetyl phosphate (R00315, EC 2.7.2.1). Catalysed by acetate kinase: LGH83_17820.
  Acetate => Acetyl-CoA. ATP + Acetate + CoA <=> AMP + Diphosphate + Acetyl-CoA (R00235, EC 6.2.1.1). Catalysed by acetyl-CoA synthetase: LGH83_00410, acs (LGH83_18430).
  Formate + Tetrahydrofolate => 10-Formyltetrahydrofolate. Tetrahydrofolate + Formate + ATP <=> ADP + Orthophosphate + 10-Formyltetrahydrofolate (R00943, EC 6.3.4.3). Catalysed by formate--tetrahydrofolate ligase: LGH83_10205.
  10-Formyltetrahydrofolate => 5,10-Methenyltetrahydrofolate. 5,10-Methenyltetrahydrofolate + H2O <=> 10-Formyltetrahydrofolate + H+ (R01655, EC 3.5.4.9). Catalysed by methylenetetrahydrofolate dehydrogenase (NADP+) / methenyltetrahydrofolate cyclohydrolase: folD (LGH83_06110).
  5,10-Methenyltetrahydrofolate => 5,10-Methylenetetrahydrofolate. 5,10-Methylenetetrahydrofolate + NADP+ <=> 5,10-Methenyltetrahydrofolate + NADPH (R01220, EC 1.5.1.5). Catalysed by methylenetetrahydrofolate dehydrogenase (NADP+) / methenyltetrahydrofolate cyclohydrolase: folD.
  5,10-Methylenetetrahydrofolate => 5-Methyltetrahydrofolate. 5-Methyltetrahydrofolate + NAD+ <=> 5,10-Methylenetetrahydrofolate + NADH + H+ (R07168, EC 1.5.1.54). Catalysed by methylenetetrahydrofolate reductase (NADH): metF (LGH83_16430).
  3-Oxopropanoate => Acetyl-CoA. 3-Oxopropanoate + CoA + NAD+ <=> Acetyl-CoA + CO2 + NADH + H+ (R00705, EC 1.2.1.18, 1.2.1.27). Catalysed by malonate-semialdehyde dehydrogenase (acetylating) / methylmalonate-semialdehyde dehydrogenase: LGH83_17675.
  3-Oxopropanoate => Acetyl-CoA. 3-Oxopropanoate + CoA + NADP+ <=> Acetyl-CoA + CO2 + NADPH + H+ (R00706, EC 1.2.1.18). Catalysed by malonate-semialdehyde dehydrogenase (acetylating) / methylmalonate-semialdehyde dehydrogenase: LGH83_17675.
  2-Dehydro-3-deoxy-D-gluconate => 2-Dehydro-3-deoxy-6-phospho-D-gluconate. ATP + 2-Dehydro-3-deoxy-D-gluconate <=> ADP + 2-Dehydro-3-deoxy-6-phospho-D-gluconate (R01541, EC 2.7.1.45). Catalysed by 2-dehydro-3-deoxygluconokinase: LGH83_09155.
  D-Ribose 5-phosphate <=> 5-Phospho-alpha-D-ribose 1-diphosphate. ATP + D-Ribose 5-phosphate <=> AMP + 5-Phospho-alpha-D-ribose 1-diphosphate (R01049, EC 2.7.6.1). Catalysed by ribose-phosphate pyrophosphokinase: LGH83_06810.
  (Z)-But-2-ene-1,2,3-tricarboxylate <=> (2S,3R)-3-Hydroxybutane-1,2,3-tricarboxylate. (2S,3R)-3-Hydroxybutane-1,2,3-tricarboxylate <=> (Z)-But-2-ene-1,2,3-tricarboxylate + H2O (R04425, EC 4.2.1.99). Catalysed by aconitate hydratase A / 2-methylisocitrate dehydratase: acnA.
  (S)-Malate <=> Acetyl-CoA + Glyoxylate. (S)-Malate + CoA <=> Acetyl-CoA + H2O + Glyoxylate (R00472, EC 2.3.3.9). Catalysed by malate synthase: LGH83_01785.
  Pyruvate => Acetyl-CoA. Pyruvate + CoA + NAD+ <=> Acetyl-CoA + CO2 + NADH + H+ (R00209, EC 1.2.1.104). Catalysed by pyruvate dehydrogenase E1 component subunit alpha: pdhA (LGH83_03740); pyruvate dehydrogenase E1 component subunit beta: LGH83_03735; dihydrolipoyl dehydrogenase: lpdA; pyruvate dehydrogenase E2 component (dihydrolipoyllysine-residue acetyltransferase): LGH83_03730.
  (S)-3-Hydroxybutanoyl-CoA <=> Acetoacetyl-CoA. (S)-3-Hydroxybutanoyl-CoA + NADP+ <=> Acetoacetyl-CoA + NADPH + H+ (R01976, EC 1.1.1.157). Catalysed by 3-hydroxybutyryl-CoA dehydrogenase: LGH83_13070.
  2-Oxoglutarate => Succinyl-CoA. 2-Oxoglutarate + CoA + NAD+ <=> Succinyl-CoA + CO2 + NADH + H+ (R08549, EC 1.2.1.105). Catalysed by 2-oxoglutarate dehydrogenase E1 component: LGH83_13055; dihydrolipoyl dehydrogenase: lpdA; 2-oxoglutarate dehydrogenase E2 component (dihydrolipoamide succinyltransferase): odhB.
  alpha-D-Glucose 6-phosphate <=> beta-D-Fructose 6-phosphate (R02740, EC 5.3.1.9). Catalysed by glucose-6-phosphate isomerase: pgi.
  L-Serine => Ammonia + Pyruvate. L-Serine <=> Pyruvate + Ammonia (R00220, EC 4.3.1.19). Catalysed by threonine dehydratase: LGH83_09875, ilvA (LGH83_19550).
  Formate => CO2. Formate + NAD+ <=> H+ + CO2 + NADH (R00519, EC 1.17.1.9). Catalysed by formate dehydrogenase major subunit: fdhF (LGH83_16985); formate dehydrogenase iron-sulfur subunit: LGH83_16990; formate dehydrogenase subunit delta: LGH83_16970; formate dehydrogenase subunit gamma: LGH83_16995.
  D-Gluconic acid => 6-Phospho-D-gluconate. ATP + D-Gluconic acid <=> ADP + 6-Phospho-D-gluconate (R01737, EC 2.7.1.12). Catalysed by gluconokinase: LGH83_11630.
  Formaldehyde => Formate. S-Formylglutathione + H2O <=> Formate + Glutathione (R00527, EC 3.1.2.12). Catalysed by S-formylglutathione hydrolase: fghA (LGH83_08975).
  Formaldehyde => Formate. Formaldehyde + NAD+ + H2O <=> Formate + NADH + H+ (R00604, EC 1.2.1.46). Catalysed by glutathione-independent formaldehyde dehydrogenase: fdhA (LGH83_12660).
  Formaldehyde => Formate. S-(Hydroxymethyl)glutathione + NAD+ <=> S-Formylglutathione + NADH + H+ (R06983, EC 1.1.1.284). Catalysed by S-(hydroxymethyl)glutathione dehydrogenase / alcohol dehydrogenase: LGH83_08970.
  Links beta-D-Glucose and D-Glucono-1,5-lactone. beta-D-Glucose + NAD+ <=> D-Glucono-1,5-lactone + NADH + H+ (R01520, EC 1.1.1.47). Catalysed by glucose 1-dehydrogenase: LGH83_08525.
  D-Glucono-1,5-lactone => D-Gluconic acid. D-Glucono-1,5-lactone + H2O <=> D-Gluconic acid (R01519, EC 3.1.1.17). Catalysed by gluconolactonase: LGH83_02920, LGH83_08545, LGH83_14280.
  Links beta-D-Glucose and D-Glucono-1,5-lactone. beta-D-Glucose + NADP+ <=> D-Glucono-1,5-lactone + NADPH + H+ (R01521, EC 1.1.1.47). Catalysed by glucose 1-dehydrogenase: LGH83_08525.

This pathway is Carbon metabolism - Lichenihabitans sp. PAMC28606.
KEGG pathway liz01200
Class: Pathway map

[Modules complete in this genome]
  Serine biosynthesis, glycerate-3P => serine (M00020)
  Cysteine biosynthesis, serine => cysteine (M00021)
  Citrate cycle, first carbon oxidation, oxaloacetate => 2-oxoglutarate (M00010)
  Citrate cycle, second carbon oxidation, 2-oxoglutarate => oxaloacetate (M00011)
  Glycolysis, core module involving three-carbon compounds (M00002)
  Pentose phosphate pathway (Pentose phosphate cycle) (M00004)
  PRPP biosynthesis, ribose-5P => PRPP (M00005)
  Pentose phosphate pathway, oxidative phase, glucose-6P => ribulose-5P (M00006)
  Pentose phosphate pathway, non-oxidative phase, fructose-6P => ribose-5P (M00007)
  Entner-Doudoroff pathway, glucose-6P => glyceraldehyde-3P + pyruvate (M00008)
  Citrate cycle (TCA cycle, Krebs cycle) (M00009)
  Propanoyl-CoA metabolism, propanoyl-CoA => succinyl-CoA (M00741)
  CAM (Crassulacean acid metabolism), dark (M00168)
  Pyruvate oxidation, pyruvate => acetyl-CoA (M00307)
  CAM (Crassulacean acid metabolism), light (M00169)
